Ubiquinone and other terpenoid-quinone biosynthesis in Enterobacter cloacae EcWSU1
Subsystem of Path2Models BMID000000141065, a genome-scale metabolic model of Enterobacter cloacae EcWSU1. It holds 29 reactions and 35 genes.
The model assigns no subsystems; reactions are grouped by the KEGG pathway of their KEGG reaction, so a group may be only a fragment of its pathway. Arrows are two-way because the pipeline did not curate directions.

1. 4-(2-carboxyphenyl)-4-oxobutanoyl-CoA dehydratase (cyclizing), EC 4.1.3.36
   H2O + 1,4-dihydroxy-2-naphthoyl-CoA(4-) <-> H(+) + 4-(2'-carboxyphenyl)-4-oxobutyryl-CoA  (intracellular)
   Genes: EcWSU1_03140 or MetaCyc_GHCE_3199_MONOMER

2. O-Succinylbenzoate:CoA ligase (AMP-forming), EC 6.2.1.26
   diphosphate(3-) + AMP + 4-(2'-carboxyphenyl)-4-oxobutyryl-CoA <-> CoA + 2-succinatobenzoate + ATP  (intracellular)
   Genes: EcWSU1_03138 or MetaCyc_GHCE_3197_MONOMER

3. (1R,6R)-6-hydroxy-2-succinylcyclohexa-2,4-diene-1-carboxylate hydrolyase (2-succinylbenzoate-forming), EC 4.2.1.113
   2-succinatobenzoate + H2O <-> (1R,6R)-2-(3-carboxylatopropanoyl)-6-hydroxycyclohexa-2,4-diene-1-carboxylate  (intracellular)
   Genes: EcWSU1_03139 or MetaCyc_GHCE_3198_MONOMER

4. 2-succinyl-6-hydroxy-2,4-cyclohexadiene-1-carboxylate synthase, EC 4.2.99.20
   (1R,6R)-2-(3-carboxylatopropanoyl)-6-hydroxycyclohexa-2,4-diene-1-carboxylate + pyruvate <-> 2-succinyl-5-enolpyruvyl-6-hydroxy-3-cyclohexene-1-carboxylate  (intracellular)
   Genes: EcWSU1_03141 or MetaCyc_GHCE_3200_MONOMER

5. 2-succinyl-5-enolpyruvyl-6-hydroxy-3-cyclohexene-1-carboxylate synthase, EC 2.2.1.9
   H(+) + 2-oxoglutarate + isochorismate(2-) <-> CO(2) + 2-succinyl-5-enolpyruvyl-6-hydroxy-3-cyclohexene-1-carboxylate  (intracellular)
   Genes: EcWSU1_03142 or MetaCyc_GHCE_3200_MONOMER or MetaCyc_GHCE_3201_MONOMER

6. 4-hydroxy-3-polyprenylbenzoate carboxy-lyase, EC 4.1.1.-
   H(+) + 4-Hydroxy-3-polyprenylbenzoate <-> CO(2) + 2-Polyprenylphenol  (intracellular)
   Genes: EcWSU1_02233 or EcWSU1_03190 or EcWSU1_03557 or EcWSU1_04339

7. 2-polyprenylphenol,NADPH:oxygen oxidoreductase (6-hydroxylating)
   H2O + NADP(+) + 2-Polyprenyl-6-hydroxyphenol <-> H(+) + dioxygen + 2-Polyprenylphenol + NADPH  (intracellular)
   Genes: EcWSU1_04345

8. R04987, EC 1.14.13.-
   3-(all-trans-octaprenyl)benzene-1,2-diol + H2O + NADP(+) <-> H(+) + 2-octaprenylphenol + dioxygen + NADPH  (intracellular)
   Genes: EcWSU1_04345 or MetaCyc_GHCE_4438_MONOMER

9. 3-octaprenyl-4-hydroxybenzoate carboxy-lyase, EC 4.1.1.-
   H(+) + 4-hydroxy-3-octaprenylbenzoate <-> CO(2) + 2-octaprenylphenol  (intracellular)
   Genes: EcWSU1_02233 or EcWSU1_03190 or EcWSU1_03557 or EcWSU1_04339 or MetaCyc_GHCE_3249_MONOMER or MetaCyc_GHCE_4432_MONOMER

10. all-trans-polyprenyl diphosphate:1,4-dihydroxy-2-naphthoate polyprenyltransferase, EC 2.5.1.74
   1,4-dihydroxy-2-naphthoate + all-trans-Octaprenyl diphosphate <-> diphosphate(3-) + CO(2) + 2-Demethylmenaquinone  (intracellular)
   Genes: EcWSU1_04432

11. S-adenosyl-L-methione:demethylmenaquinone methyltransferase, EC 2.1.1.163
   H(+) + S-adenosyl-L-homocysteine + Menaquinone <-> S-adenosyl-L-methionine + 2-Demethylmenaquinone  (intracellular)
   Genes: EcWSU1_04347

12. S-adenosyl-L-methionine:3-polyprenylcatechol 1-O-methyltransferase, EC 2.1.1.222
   H(+) + S-adenosyl-L-homocysteine + 2-Polyprenyl-6-methoxyphenol <-> S-adenosyl-L-methionine + 2-Polyprenyl-6-hydroxyphenol  (intracellular)
   Genes: EcWSU1_03122

13. S-adenosyl-L-methionine:3-(all-trans-octaprenyl)benzene-1,2-diol 2-O-methyltransferase, EC 2.1.1.222, 2.1.1.64
   H(+) + 2-methoxy-6-(all-trans-octaprenyl)phenol + S-adenosyl-L-homocysteine <-> S-adenosyl-L-methionine + 3-(all-trans-octaprenyl)benzene-1,2-diol  (intracellular)
   Genes: EcWSU1_03122 or MetaCyc_GHCE_3181_MONOMER

14. R08781, EC 2.1.1.114, 2.1.1.64
   S-adenosyl-L-homocysteine + Ubiquinone <-> S-adenosyl-L-methionine + 2-Polyprenyl-3-methyl-5-hydroxy-6-methoxy-1,4-benzoquinone  (intracellular)
   Genes: EcWSU1_03122

15. R08775, EC 1.14.13.-
   H2O + NADP(+) + 2-Polyprenyl-3-methyl-5-hydroxy-6-methoxy-1,4-benzoquinone <-> H(+) + dioxygen + NADPH + 2-Polyprenyl-3-methyl-6-methoxy-1,4-benzoquinone  (intracellular)
   Genes: EcWSU1_01236

16. R08774, EC 2.1.1.201
   S-adenosyl-L-homocysteine + 2-Polyprenyl-3-methyl-6-methoxy-1,4-benzoquinone <-> S-adenosyl-L-methionine + 2-Polyprenyl-6-methoxy-1,4-benzoquinone  (intracellular)
   Genes: EcWSU1_04347

17. R08773, EC 1.14.13.-
   H2O + 2-Polyprenyl-6-methoxy-1,4-benzoquinone <-> dioxygen + 2-Polyprenyl-6-methoxyphenol  (intracellular)
   Genes: EcWSU1_03706

18. R04989, EC 1.14.13.-
   2-methoxy-6-(all-trans-octaprenyl)phenol + dioxygen + NADPH <-> 6-methoxy-2-octaprenyl-1,4-benzoquinone + H2O + NADP(+)  (intracellular)
   Genes: EcWSU1_03706

19. methyltransferase, EC 2.1.1.163, 2.1.1.201
   H(+) + S-adenosyl-L-homocysteine + 2-Octaprenyl-3-methyl-6-methoxy-1,4-benzoquinone <-> S-adenosyl-L-methionine + 6-methoxy-2-octaprenyl-1,4-benzoquinone  (intracellular)
   Genes: EcWSU1_04347

20. R05614, EC 2.1.1.64
   H(+) + S-adenosyl-L-homocysteine + Ubiquinone-8 <-> S-adenosyl-L-methionine + 5-hydroxy-6-methoxy-3-methyl-2-octaprenyl-1,4-benzoquinone  (intracellular)
   Genes: EcWSU1_03122

21. 2-Octaprenyl-3-methyl-6-methoxy-1,4-benzoquinone ,NADPH2:oxygen oxidoreductase, EC 1.14.13.-
   H2O + NADP(+) + 5-hydroxy-6-methoxy-3-methyl-2-octaprenyl-1,4-benzoquinone <-> H(+) + dioxygen + NADPH + 2-Octaprenyl-3-methyl-6-methoxy-1,4-benzoquinone  (intracellular)
   Genes: EcWSU1_01236

22. R06859, EC 2.1.1.163
   H(+) + Phylloquinone + S-adenosyl-L-homocysteine <-> S-adenosyl-L-methionine + demethylphylloquinone  (intracellular)
   Genes: EcWSU1_04347

23. R06858, EC 2.5.1.-
   1,4-dihydroxy-2-naphthoate + Phytyl diphosphate <-> diphosphate(3-) + CO(2) + demethylphylloquinone  (intracellular)
   Genes: EcWSU1_04432

24. Polyisopentenylpyrolinate:4-hydroxybenzoate nonaprenyltransferase, EC 2.5.1.-, 2.5.1.39
   H(+) + diphosphate(3-) + 4-Hydroxy-3-polyprenylbenzoate <-> 4-hydroxybenzoate + all-trans-Polyprenyl diphosphate  (intracellular)
   Genes: EcWSU1_00258

25. chorismate pyruvate-lyase (4-hydroxybenzoate-forming), EC 4.1.3.40
   4-hydroxybenzoate + pyruvate <-> chorismate(2-)  (intracellular)
   Genes: EcWSU1_00257 or MetaCyc_GHCE_266_MONOMER

26. chorismate hydroxymutase, EC 5.4.4.2, 5.4.99.6
   chorismate(2-) <-> isochorismate(2-)  (intracellular)
   Genes: EcWSU1_01168 or EcWSU1_03143 or MetaCyc_GHCE_1198_MONOMER or MetaCyc_GHCE_3202_MONOMER

27. all-trans-octaprenyl-diphosphate:4-hydroxybenzoate 3-octaprenyltransferase, EC 2.5.1.-, 2.5.1.39
   4-hydroxybenzoate + all-trans-Octaprenyl diphosphate <-> diphosphate(3-) + 4-hydroxy-3-octaprenylbenzoate  (intracellular)
   Genes: EcWSU1_00258 or MetaCyc_GHCE_267_MONOMER

28. L-tyrosine:2-oxoglutarate aminotransferase, EC 2.6.1.1, 2.6.1.5, 2.6.1.57, 2.6.1.9
   2-oxoglutarate + L-tyrosine zwitterion <-> 3-(4-hydroxyphenyl)pyruvate + L-glutamate  (intracellular)
   Genes: EcWSU1_02947 or EcWSU1_00274

29. 1,4-dihydroxy-2-naphthoyl-CoA hydrolase, EC 3.1.2.28
   H2O + 1,4-dihydroxy-2-naphthoyl-CoA(4-) <-> H(+) + CoA + 1,4-dihydroxy-2-naphthoate  (intracellular)
   Genes: MetaCyc_GHCE_1323_MONOMER

Genes: EcWSU1_03141, MetaCyc_GHCE_3200_MONOMER, EcWSU1_03140, MetaCyc_GHCE_3199_MONOMER, EcWSU1_03138, MetaCyc_GHCE_3197_MONOMER, EcWSU1_03139, MetaCyc_GHCE_3198_MONOMER, EcWSU1_03142, MetaCyc_GHCE_3201_MONOMER, EcWSU1_03122, MetaCyc_GHCE_3181_MONOMER, EcWSU1_04345, MetaCyc_GHCE_4438_MONOMER, EcWSU1_02233, EcWSU1_03190, EcWSU1_03557, EcWSU1_04339, MetaCyc_GHCE_3249_MONOMER, MetaCyc_GHCE_4432_MONOMER, EcWSU1_00257, MetaCyc_GHCE_266_MONOMER, EcWSU1_01168, EcWSU1_03143, MetaCyc_GHCE_1198_MONOMER, MetaCyc_GHCE_3202_MONOMER, EcWSU1_00258, MetaCyc_GHCE_267_MONOMER, EcWSU1_04347, EcWSU1_04432, EcWSU1_03706, EcWSU1_01236, EcWSU1_02947, EcWSU1_00274, MetaCyc_GHCE_1323_MONOMER